biotin biosynthesis I in Anaerostipes caccae L1-92
Subsystem of . (ModelSEED/MicrobiomeNotebooks), a genome-scale metabolic model of Anaerostipes caccae L1-92. It holds 8 reactions and 6 genes.
The model file names no subsystems; reactions are grouped by the subsystem or pathway that their identifiers have in BiGG, VMH, KEGG or MetaCyc, so a group may be only a fragment of its pathway.

1. 3-oxo-glutaryl-[acp] methyl ester synthase (rxn47768_c0)
   Malonyl-acyl-carrierprotein- + Malonyl-acp-methyl-ester <-> CO2 + ACP + 3-Ketoglutaryl-ACP-methyl-ester  (cytosol)
   Genes: KCEMEB_15950

2. 3-oxo-glutaryl-[acp] methyl ester reductase (rxn21857_c0), EC 1.1.1.100
   NADPH + H+ + 3-Ketoglutaryl-ACP-methyl-ester <-> NADP + 3-Hydroxyglutaryl-ACP-methyl-ester  (cytosol)
   Genes: KCEMEB_15955

3. RXN-11477 (rxn21858_c0), EC 4.2.1.59
   3-Hydroxyglutaryl-ACP-methyl-ester -> H2O + Enoylglutaryl-ACP-methyl-esters  (cytosol)
   Genes: KCEMEB_15940

4. RXN-11478 (rxn21859_c0), EC 1.3.1.10
   NADPH + H+ + Enoylglutaryl-ACP-methyl-esters <-> NADP + Glutaryl-ACP-methyl-esters  (cytosol)
   Genes: KCEMEB_10260

5. 3-oxo-pimeloyl-[acp] methyl ester reductase (rxn21861_c0), EC 1.1.1.100
   NADPH + H+ + 3-Ketopimeloyl-ACP-methyl-esters <-> NADP + 3-hydroxypimeloyl-ACP-methyl-esters  (cytosol)
   Genes: KCEMEB_04830 or KCEMEB_15955 or KCEMEB_15955

6. RXN-11481 (rxn21862_c0), EC 4.2.1.59
   3-hydroxypimeloyl-ACP-methyl-esters -> H2O + Enoylpimeloyl-ACP-methyl-esters  (cytosol)
   Genes: KCEMEB_15940

7. RXN-11482 (rxn21863_c0), EC 1.3.1.10
   NADPH + H+ + Enoylpimeloyl-ACP-methyl-esters <-> NADP + O-[S-(6-methoxycarbonylhexanoyl)pantetheine-4'-phosphoryl]-L-serine(1-) residue  (cytosol)
   Genes: KCEMEB_10260

8. biotin synthase (rxn17731_c0), EC 2.8.1.6
   2 S-Adenosyl-L-methionine + L-Cysteine + Dethiobiotin -> L-Alanine + 2 L-Methionine + BIOT + 2 5'-Deoxyadenosine  (cytosol)
   Genes: KCEMEB_11495